One subsystem of Path2Models BMID000000142398, a genome-scale metabolic model of Chlamydia trachomatis L1/115: 17 reactions and 18 genes.
The model assigns no subsystems; reactions are grouped by the KEGG pathway of their KEGG reaction, so a group may be only a fragment of its pathway. Arrows are two-way because the pipeline did not curate directions.

1. L-serine hydro-lyase [adding 1-C-(indol-3-yl)glycerol 3-phosphate; L-tryptophan and glyceraldehyde-3-phosphate-forming], EC 4.2.1.20
   H2O + D-glyceraldehyde 3-phosphate + L-tryptophan zwitterion <=> L-serine + (1S,2R)-1-C-(indol-3-yl)glycerol 3-phosphate(2-)  (intracellular)
   Genes: L1115_00170 or L1115_00171 or MetaCyc_GJU4_176_MONOMER

2. (1S,2R)-1-C-(indol-3-yl)glycerol 3-phosphate D-glyceraldehyde-3-phosphate-lyase, EC 4.1.2.8, 4.2.1.20
   indole + D-glyceraldehyde 3-phosphate <=> (1S,2R)-1-C-(indol-3-yl)glycerol 3-phosphate(2-)  (intracellular)
   Genes: L1115_00171 or MetaCyc_GJU4_176_MONOMER

3. 1-(2-Carboxyphenylamino)-1-deoxy-D-ribulose-5-phosphate carboxy-lyase(cyclizing), EC 4.1.1.48
   H(+) + 1-(2-carboxylatophenylamino)-1-deoxy-D-ribulose 5-phosphate(3-) <=> CO(2) + H2O + (1S,2R)-1-C-(indol-3-yl)glycerol 3-phosphate(2-)  (intracellular)
   Genes: MetaCyc_GJU4_345_MONOMER

4. L-serine hydro-lyase (adding indole; L-tryptophan-forming), EC 4.2.1.122, 4.2.1.20
   H2O + L-tryptophan zwitterion <=> indole + L-serine  (intracellular)
   Genes: L1115_00170 or L1115_00171 or MetaCyc_GJU4_176_MONOMER

5. Phosphoenolpyruvate:D-erythrose-4-phosphate C-(1-carboxyvinyl)transferase (phosphate hydrolysing, 2-carboxy-2-oxoethyl-forming), EC 2.5.1.54, 4.1.2.15
   H2O + D-erythrose 4-phosphate(2-) + phosphoenolpyruvate <=> 7-phospho-2-dehydro-3-deoxy-D-arabino-heptonate + phosphate  (intracellular)
   Genes: L1115_00396 or MetaCyc_GJU4_403_MONOMER

6. 2-Dehydro-3-deoxy-D-arabino-heptonate 7-phosphate phosphate-lyase (cyclyzing), EC 4.2.3.4, 4.6.1.3
   (-)-3-dehydroquinate + phosphate <=> 7-phospho-2-dehydro-3-deoxy-D-arabino-heptonate  (intracellular)
   Genes: L1115_00383 or MetaCyc_GJU4_390_MONOMER

7. Phosphoenolpyruvate:3-phosphoshikimate 5-O-(1-carboxyvinyl)-transferase, EC 2.5.1.19
   3-phosphoshikimate + phosphoenolpyruvate <=> 5-O-(1-carboxylatovinyl)-3-phosphonatoshikimate + phosphate  (intracellular)
   Genes: L1115_00380 or MetaCyc_GJU4_387_MONOMER

8. 5-O-(1-Carboxyvinyl)-3-phosphoshikimate phosphate-lyase (chorismate-forming), EC 4.2.3.5
   chorismate(2-) + phosphate <=> 5-O-(1-carboxylatovinyl)-3-phosphonatoshikimate  (intracellular)
   Genes: L1115_00382 or MetaCyc_GJU4_389_MONOMER

9. ATP:shikimate 3-phosphotransferase, EC 2.7.1.71
   H(+) + 3-phosphoshikimate + ADP <=> ATP + shikimate  (intracellular)
   Genes: L1115_00381 or MetaCyc_GJU4_388_MONOMER

10. Shikimate:NADP+ 3-oxidoreductase, EC 1.1.1.25, 1.1.1.282
   H(+) + NADPH + 3-Dehydroshikimate <=> NADP(+) + shikimate  (intracellular)
   Genes: L1115_00384 or MetaCyc_GJU4_391_MONOMER

11. Shikimate:pyrroloquinoline-quinone 3-oxidoreductase, EC 1.1.5.8, 1.1.99.25
   3-Dehydroshikimate + pyrroloquinoline quinol(3-) <=> pyrroloquinoline quinone + shikimate  (intracellular)
   Genes: L1115_00384

12. shikimate:NAD+ 3-oxidoreductase, EC 1.1.1.-, 1.1.1.25, 1.1.1.282
   H(+) + NADH(2-) + 3-Dehydroshikimate <=> shikimate + NAD(+)  (intracellular)
   Genes: L1115_00384

13. 3-Dehydroquinate hydro-lyase, EC 4.2.1.10
   H2O + 3-Dehydroshikimate <=> (-)-3-dehydroquinate  (intracellular)
   Genes: L1115_00384 or MetaCyc_GJU4_391_MONOMER

14. N-(5-Phospho-D-ribosyl)anthranilate:pyrophosphate phosphoribosyl-transferase, EC 2.4.2.18
   anthranilate + 5-phosphoribosyl diphosphate <=> diphosphate(3-) + N-(5-phosphonato-beta-D-ribosyl)anthranilate  (intracellular)

15. N-(5-Phospho-beta-D-ribosyl)anthranilate ketol-isomerase, EC 5.3.1.24
   N-(5-phosphonato-beta-D-ribosyl)anthranilate <=> 1-(2-carboxylatophenylamino)-1-deoxy-D-ribulose 5-phosphate(3-)  (intracellular)
   Genes: L1115_00337 or MetaCyc_GJU4_345_MONOMER

16. L-Phenylalanine:2-oxoglutarate aminotransferase, EC 2.6.1.1, 2.6.1.24, 2.6.1.42, 2.6.1.5, 2.6.1.57, 2.6.1.58, 2.6.1.60, 2.6.1.7, 2.6.1.9
   2-oxoglutarate + L-phenylalanine <=> keto-phenylpyruvate + L-glutamate  (intracellular)
   Genes: MetaCyc_GJU4_672_MONOMER

17. Chorismate pyruvate-lyase (amino-accepting), EC 4.1.3.27
   H(+) + anthranilate + pyruvate + L-glutamate <=> chorismate(2-) + L-glutamine zwitterion  (intracellular)

Subsystem: Phenylalanine, tyrosine and tryptophan biosynthesis